One subsystem of Gut microbiome atlas model msp_0113, a genome-scale metabolic model of Blautia producta 2 (metagenomic species pangenome msp_0113): 35 reactions.
The model file names no subsystems; reactions are grouped by the subsystem or pathway that their identifiers have in BiGG, VMH, KEGG or MetaCyc, so a group may be only a fragment of its pathway.

1. Acetyl-CoA:carbon-dioxide ligase (ADP-forming), EC 6.4.1.2
   ATP + Acetyl-CoA + H2CO3 <=> ADP + Phosphate + H+ + Malonyl-CoA  (cytosol)

2. Palmitate:CoA ligase (AMP-forming), EC 6.2.1.3
   ATP + CoA + H+ + Palmitate => PPi + AMP + Palmitoyl-CoA  (cytosol)

3. (3R)-3-Hydroxybutanoyl-[acyl-carrier-protein] hydro-lyase, EC 4.2.1.58
   (R)-3-Hydroxybutanoyl-[acyl-carrier protein] <=> H2O + But-2-enoyl-[acyl-carrier protein]  (cytosol)

4. Butyryl-[acyl-carrier protein]:malonyl-CoA, EC 1.3.1.9, 2.3.1.86
   NADH + H+ + But-2-enoyl-[acyl-carrier protein] => NAD + Butyryl-ACP  (cytosol)

5. butyryl-[acyl-carrier protein]:malonyl-[acyl-carrier-protein], EC 2.3.1.41, 2.3.1.85, 2.3.1.86, 2.3.1.179, 2.3.1.180
   H+ + Butyryl-ACP + Malonyl-acyl-carrierprotein- => CO2 + 3-Oxohexanoyl-[acp] + ACP  (cytosol)

6. (3R)-3-Hydroxyhexanoyl-[acyl-carrier-protein]:NADP+ oxidoreductase, EC 1.1.1.100, 2.3.1.85, 2.3.1.86
   NADPH + H+ + 3-Oxohexanoyl-[acp] => NADP + D-3-Hydroxyhexanoyl-[acp]  (cytosol)

7. (3R)-3-Hydroxybutanoyl-[acyl-carrier-protein] hydro-lyase, EC 2.3.1.85, 2.3.1.86, 4.2.1.58
   D-3-Hydroxyhexanoyl-[acp] <=> H2O + (2E)-Hexenoyl-[acp]  (cytosol)

8. Hexanoyl-[acyl-carrier protein]:malonyl-CoA, EC 1.3.1.9, 2.3.1.86
   NADH + H+ + (2E)-Hexenoyl-[acp] => NAD + Hexanoyl-ACP  (cytosol)

9. hexanoyl-[acyl-carrier protein]:malonyl-[acyl-carrier-protein], EC 2.3.1.41, 2.3.1.85, 2.3.1.86, 2.3.1.179, 2.3.1.180
   H+ + Hexanoyl-ACP + Malonyl-acyl-carrierprotein- => CO2 + 3-oxooctanoyl-acp + ACP  (cytosol)

10. (3R)-3-Hydroxyoctanoyl-[acyl-carrier-protein]:NADP+ oxidoreductase, EC 1.1.1.100, 2.3.1.85, 2.3.1.86
   NADPH + H+ + 3-oxooctanoyl-acp => NADP + (R)-3-Hydroxyoctanoyl-[acyl-carrier protein]  (cytosol)

11. (3R)-3-Hydroxybutanoyl-[acyl-carrier-protein] hydro-lyase, EC 2.3.1.85, 2.3.1.86, 4.2.1.58, 4.2.1.59, 4.2.1.61
   (R)-3-Hydroxyoctanoyl-[acyl-carrier protein] <=> H2O + (2E)-Octenoyl-[acp]  (cytosol)

12. Octanoyl-[acyl-carrier protein]:malonyl-CoA, EC 1.3.1.9, 2.3.1.86
   NADH + H+ + (2E)-Octenoyl-[acp] => NAD + Octanoyl-ACP  (cytosol)

13. Octanoyl-[acyl-carrier protein]:malonyl-[acyl-carrier-protein], EC 2.3.1.41, 2.3.1.85, 2.3.1.86, 2.3.1.179, 2.3.1.180
   H+ + Octanoyl-ACP + Malonyl-acyl-carrierprotein- => CO2 + 3-oxodecanoyl-acp + ACP  (cytosol)

14. (3R)-3-Hydroxydecanoyl-[acyl-carrier-protein]:NADP+ oxidoreductase, EC 1.1.1.100, 2.3.1.85, 2.3.1.86
   NADPH + H+ + 3-oxodecanoyl-acp => NADP + (R)-3-Hydroxydecanoyl-[acyl-carrier protein]  (cytosol)

15. (3R)-3-Hydroxybutanoyl-[acyl-carrier-protein] hydro-lyase, EC 2.3.1.85, 2.3.1.86, 4.2.1.58, 4.2.1.60, 4.2.1.61
   (R)-3-Hydroxydecanoyl-[acyl-carrier protein] <=> H2O + (2E)-Decenoyl-[acp]  (cytosol)

16. Decanoyl-[acyl-carrier protein]:malonyl-CoA, EC 1.3.1.9, 2.3.1.86
   NADH + H+ + (2E)-Decenoyl-[acp] => NAD + Decanoyl-ACP  (cytosol)

17. Decanoyl-[acyl-carrier protein]:malonyl-[acyl-carrier-protein], EC 2.3.1.41, 2.3.1.85, 2.3.1.86, 2.3.1.179, 2.3.1.180
   H+ + Decanoyl-ACP + Malonyl-acyl-carrierprotein- => CO2 + 3-oxododecanoyl-acp + ACP  (cytosol)

18. (3R)-3-Hydroxydodecanoyl-[acyl-carrier-protein]:NADP+ oxidoreductase, EC 1.1.1.100, 2.3.1.85, 2.3.1.86
   NADPH + H+ + 3-oxododecanoyl-acp => NADP + D-3-Hydroxydodecanoyl-[acp]  (cytosol)

19. (3R)-3-Hydroxybutanoyl-[acyl-carrier-protein] hydro-lyase, EC 2.3.1.85, 2.3.1.86, 4.2.1.58, 4.2.1.60, 4.2.1.61
   D-3-Hydroxydodecanoyl-[acp] <=> H2O + (2E)-Dodecenoyl-[acp]  (cytosol)

20. Dodecanoyl-[acyl-carrier protein]:malonyl-CoA, EC 1.3.1.9, 2.3.1.86
   NADH + H+ + (2E)-Dodecenoyl-[acp] => NAD + Dodecanoyl-ACP  (cytosol)

21. dodecanoyl-[acyl-carrier-protein]:malonyl-[acyl-carrier-protein], EC 2.3.1.41, 2.3.1.85, 2.3.1.86, 2.3.1.179, 2.3.1.180
   H+ + Dodecanoyl-ACP + Malonyl-acyl-carrierprotein- => CO2 + 3-oxotetradecanoyl-acp + ACP  (cytosol)

22. (3R)-3-Hydroxytetradecanoyl-[acyl-carrier-protein]:NADP+, EC 1.1.1.100, 2.3.1.85, 2.3.1.86
   NADPH + H+ + 3-oxotetradecanoyl-acp => NADP + HMA  (cytosol)

23. (3R)-3-Hydroxypalmitoyl-[acyl-carrier-protein] hydro-lyase, EC 2.3.1.85, 2.3.1.86, 4.2.1.61
   HMA <=> H2O + (2E)-Tetradecenoyl-[acp]  (cytosol)

24. Tetradecanoyl-[acyl-carrier protein]:malonyl-CoA, EC 1.3.1.9, 2.3.1.86
   NADH + H+ + (2E)-Tetradecenoyl-[acp] => NAD + Myristoyl-ACP  (cytosol)

25. Tetradecanoyl-[acyl-carrier protein]:malonyl-[acyl-carrier-protein], EC 2.3.1.41, 2.3.1.85, 2.3.1.86, 2.3.1.179, 2.3.1.180
   H+ + Myristoyl-ACP + Malonyl-acyl-carrierprotein- => CO2 + 3-oxohexadecanoyl-acp + ACP  (cytosol)

26. (3R)-3-Hydroxypalmitoyl-[acyl-carrier-protein]:NADP+ oxidoreductase, EC 1.1.1.100, 2.3.1.85, 2.3.1.86
   NADPH + H+ + 3-oxohexadecanoyl-acp => NADP + R-3-hydroxypalmitoyl-acyl-carrierprotein-  (cytosol)

27. (3R)-3-Hydroxypalmitoyl-[acyl-carrier-protein] hydro-lyase, EC 2.3.1.85, 2.3.1.86, 4.2.1.61
   R-3-hydroxypalmitoyl-acyl-carrierprotein- <=> H2O + (2E)-Hexadecenoyl-[acp]  (cytosol)

28. Hexadecanoyl-[acyl-carrier protein]:malonyl-CoA, EC 1.3.1.9, 2.3.1.86
   NADH + H+ + (2E)-Hexadecenoyl-[acp] => NAD + hexadecanoyl-acp  (cytosol)

29. Dodecanoyl-[acyl-carrier-protein] hydrolase, EC 3.1.2.21, 3.1.2.14
   H2O + Dodecanoyl-ACP => H+ + ddca + ACP  (cytosol)

30. fatty-acyl-ACP hydrolase, EC 3.1.2.14, 3.1.2.-
   H2O + Decanoyl-ACP => H+ + Decanoate + ACP  (cytosol)

31. fatty-acyl-ACP hydrolase, EC 3.1.2.14, 3.1.2.-
   H2O + Octanoyl-ACP => H+ + octanoate + ACP  (cytosol)

32. (3R)-3-Hydroxybutanoyl-[acyl-carrier protein]:NADP+ oxidoreductase, EC 1.1.1.100, 2.3.1.85, 2.3.1.86
   NADP + (R)-3-Hydroxybutanoyl-[acyl-carrier protein] <=> NADPH + H+ + Acetoacetyl-ACP  (cytosol)

33. Acyl-[acyl-carrier-protein]:malonyl-[acyl-carrier-protein], EC 2.3.1.41, 2.3.1.85, 2.3.1.86, 2.3.1.179, 2.3.1.180
   H+ + Malonyl-acyl-carrierprotein- + Acetyl-ACP => CO2 + Acetoacetyl-ACP + ACP  (cytosol)

34. 3oxoacyl-acp reductase (c18:0), EC 1.1.1.100
   NADPH + H+ + 3-Oxostearoyl-[acp] => NADP + 3-Hydroxystearoyl-[acp]  (cytosol)

35. 3hydroxyacyl-acp dehydratase (c18:0), EC 4.2.1.-
   H2O + (2E)-Octadecenoyl-[acp] => 3-Hydroxystearoyl-[acp]  (cytosol)

Subsystem: Fatty acid biosynthesis